iJNP4SB_ME_simplified (SBGlab/PET2PHA): Glycine, serine, alanine, and threonine metabolism
Organism: Pseudomonas putida KT2440
3 reactions and 4 genes.
The model file names no subsystems; reactions are grouped by the subsystem or pathway that their identifiers have in BiGG, VMH, KEGG or MetaCyc, so a group may be only a fragment of its pathway.

1. glycine hydroxymethyltransferase (GHMT2)
   5 6 7 8 Tetrahydrofolate + L_Serine => H2O + Glycine + 5 10 Methylenetetrahydrofolate  (cytosol)
   Genes: PP_0671 or PP_0322

2. Threonine Aldolase (THRAr)
   L_Threonine <=> Acetaldehyde + Glycine  (cytosol)
   Genes: PP_0321

3. glycerate dehydrogenase (GLYD)
   H + Nicotinamide adenine dinucleotide reduced + Hydroxypyruvate <=> Nicotinamide adenine dinucleotide + R Glycerate  (cytosol)
   Genes: PP_0762